Pathway: beta-Alanine metabolism - Psychrobacter sp. KFRI-CH2-11
KEGG pathway psyk00410
Organism: Psychrobacter sp. KFRI-CH2-11 (Prokaryotes > Bacteria > other Gammaproteobacteria > Psychrobacter)
Projected from a reference pathway through KEGG orthologs, so not all of it need apply to this organism.
Class: Metabolism > Metabolism of other amino acids

Reactions:
- Propenoyl-CoA <=> 3-Hydroxypropionyl-CoA. 3-Hydroxypropionyl-CoA <=> Propenoyl-CoA + H2O (R03045, EC 4.2.1.17). Catalysed by 3-hydroxyacyl-CoA dehydrogenase / enoyl-CoA hydratase / 3-hydroxybutyryl-CoA epimerase: AADH33_08230; 3-hydroxyacyl-CoA dehydrogenase / enoyl-CoA hydratase / 3-hydroxybutyryl-CoA epimerase / enoyl-CoA isomerase: fadB (AADH33_01400).
- 3-Oxopropanoate => Acetyl-CoA. 3-Oxopropanoate + CoA + NAD+ <=> Acetyl-CoA + CO2 + NADH + H+ (R00705, EC 1.2.1.18, 1.2.1.27). Catalysed by malonate-semialdehyde dehydrogenase (acetylating) / methylmalonate-semialdehyde dehydrogenase: AADH33_07720.
- 3-Oxopropanoate => Acetyl-CoA. 3-Oxopropanoate + CoA + NADP+ <=> Acetyl-CoA + CO2 + NADPH + H+ (R00706, EC 1.2.1.18). Catalysed by malonate-semialdehyde dehydrogenase (acetylating) / methylmalonate-semialdehyde dehydrogenase: AADH33_07720.
- beta-Alanine <=> 3-Oxopropanoate. beta-Alanine + 2-Oxoglutarate <=> 3-Oxopropanoate + L-Glutamate (R00908, EC 2.6.1.19). Catalysed by 4-aminobutyrate aminotransferase / (S)-3-amino-2-methylpropionate transaminase / 5-aminovalerate transaminase: gabT (AADH33_08565).
- beta-Alanine => Pantothenate. ATP + (R)-Pantoate + beta-Alanine <=> AMP + Diphosphate + Pantothenate (R02473, EC 6.3.2.1). Catalysed by pantoate--beta-alanine ligase: panC (AADH33_12240).
- L-Aspartate => beta-Alanine. L-Aspartate <=> beta-Alanine + CO2 (R00489, EC 4.1.1.11). Catalysed by aspartate 1-decarboxylase: panD (AADH33_11950).
- 3-Aminopropanal => beta-Alanine. 3-Aminopropanal + NAD+ + H2O <=> beta-Alanine + NADH + H+ (R00904, EC 1.2.1.3). Catalysed by aldehyde dehydrogenase (NAD+): AADH33_07760.
- 4-Aminobutyraldehyde => 4-Aminobutanoate. 4-Aminobutyraldehyde + NAD+ + H2O <=> 4-Aminobutanoate + NADH + H+ (R02549, EC 1.2.1.3). Catalysed by aldehyde dehydrogenase (NAD+): AADH33_07760.
